De Novo Triacylglycerol Biosynthesis TG(a-25:0/12:0/a-15:0) (SMP0038778, PW039682)

Organism: Homo sapiens
Category: Metabolic

Description:
A triglyceride (TG, triacylglycerol, TAG, or triacylglyceride) is an ester derived from glycerol and three fatty acids. Triglycerides are the main constituents of body fat in humans and other animals, as well as vegetable fat. They are also present in the blood to enable the bidirectional transference of adipose fat and blood glucose from the liver, and are a major component of human skin oils. (Wikipedia) De novo biosynthesis of triglycerides is also known as the phosphatidic acid pathway, and it is mainly associated with the liver and adipose tissue. All membrane-localized enzymes are coloured dark green in the image. First, dihydroxyacetone phosphate (or glycerone phosphate) from glycolysis is used by the cytosolic enzyme glycerol-3-phosphate dehydrogenase [NAD(+)] to synthesize sn-glycerol 3-phosphate. Second, the mitochondrial outer membrane enzyme glycerol-3-phosphate acyltransferase esterifies an acyl-group to the sn-1 position of sn-glycerol 3-phosphate to form 1-acyl-sn-glycerol 3-phosphate (lysophosphatidic acid or LPA). The next three steps are localized to the endoplasmic reticulum membrane. The enzyme 1-acyl-sn-glycerol-3-phosphate acyltransferase converts LPA into phosphatidic acid (1,2-diacyl-sn-glycerol 3-phosphate) by esterifying an acyl-group to the sn-2 position of the glycerol backbone. Next, magnesium-dependent phosphatidate phosphatase catalyzes the conversion of phosphatidic acid into diacylglycerol. Last, the enzyme diacylglycerol O-acyltransferase synthesizes triacylglycerol from diacylglycerol and a fatty acyl-CoA.

Proteins:
Glycerol-3-phosphate acyltransferase 1, mitochondrial (GPAM, Q9HCL2); Glycerol-3-phosphate dehydrogenase [NAD(+)], cytoplasmic (GPD1, P21695); 1-acyl-sn-glycerol-3-phosphate acyltransferase alpha (AGPAT1, Q99943); Diacylglycerol O-acyltransferase 1 (DGAT1, O75907); Phosphatidate phosphatase LPIN1 (LPIN1, Q14693)

Metabolites:
Anteisopentacosanoyl-CoA; Anteisopentadecanoyl-CoA; Coenzyme A; DG(a-25:0/12:0/0:0); Dihydroxyacetone phosphate; Glycerol 3-phosphate; Hydrogen Ion; LPA(a-25:0/0:0); Lauroyl-CoA; NAD; NADH; PA(a-25:0/12:0); Phosphate; TG(a-25:0/12:0/a-15:0); Water

Reactions and transport:
1. NADH + Dihydroxyacetone phosphate + Hydrogen Ion => NAD + Glycerol 3-phosphate; catalysed by Glycerol-3-phosphate dehydrogenase [NAD(+)], cytoplasmic (GPD1)
2. Anteisopentacosanoyl-CoA + Glycerol 3-phosphate => Coenzyme A + LPA(a-25:0/0:0); catalysed by Glycerol-3-phosphate acyltransferase 1, mitochondrial (GPAM)
3. LPA(a-25:0/0:0) + Lauroyl-CoA => Coenzyme A + PA(a-25:0/12:0); catalysed by 1-acyl-sn-glycerol-3-phosphate acyltransferase alpha (AGPAT1)
4. Water + PA(a-25:0/12:0) => Phosphate + DG(a-25:0/12:0/0:0); catalysed by Phosphatidate phosphatase LPIN1 (LPIN1)
5. Anteisopentadecanoyl-CoA + DG(a-25:0/12:0/0:0) => Coenzyme A + TG(a-25:0/12:0/a-15:0); catalysed by Diacylglycerol O-acyltransferase 1 (DGAT1)

Linked pathways:
Glycolysis via Dihydroxyacetone phosphate

References:
PMID 18238778, PMID 21873652, PMID 16214399, PMID 8944226, PMID 24549054, PMID 7772607, PMID 14702039, PMID 17974005